Reactions with no subsystem in an organism or community that the file does not name (part 1 of 4)
Subsystem of unknown_taxon_SEED_model (freiburgermsu/CommScores), a genome-scale metabolic model of an organism or community that the file does not name. It holds 381 reactions and 511 genes.

reaction | equation | compartment | EC | gene rule | PMID
rxn05250_c0: FACOAL160(ISO) | ATP + CoA + fa6 -> PPi + AMP + fa6coa | cytosol | 6.2.1.3 | EA_S1_assembly.RAST.CDS.1236 or EA_S1_assembly.RAST.CDS.1236_mRNA or EA_S1_assembly.RAST.CDS.215 or EA_S1_assembly.RAST.CDS.215_mRNA | -
rxn10210_c0: isohexadecanoyl-glycerol-3-phosphate O-acyltransferase | Glycerol-3-phosphate + fa6coa -> CoA + 1-isohexadecanoyl-sn-glycerol 3-phosphate | cytosol | 2.3.1.15 | EA_S1_assembly.RAST.CDS.2074 or EA_S1_assembly.RAST.CDS.2074_mRNA | -
rxn05457_c0: Acyl carrier protein acetyltransferase | CoA + Myristoyl-ACP <-> Myristoyl-CoA + ACP | cytosol | - | EA_S1_assembly.RAST.CDS.683 or EA_S1_assembly.RAST.CDS.683_mRNA | -
rxn08441_c0: myristoyl CoA hydrolase | H2O + Myristoyl-CoA -> CoA + H+ + Myristic acid | cytosol | 3.1.2.2 | EA_S1_assembly.RAST.CDS.2648 or EA_S1_assembly.RAST.CDS.2648_mRNA | -
rxn08839_c0: Lysophospholipase L2 (2-acylglycerophosphoethanolamine, n-C14:0) | H2O + 2-Acyl-sn-glycero-3-phosphoethanolamine tetradecanoyl <-> H+ + Glycerophosphoethanolamine + Myristic acid | cytosol | 3.1.1.5 | EA_S1_assembly.RAST.CDS.4203 or EA_S1_assembly.RAST.CDS.4203_mRNA | -
rxn08807_c0: Lysophospholipase L1 (2-acylglycerophosphoethanolamine, n-C16:1) (periplasm) | H2O + 1-Acyl-sn-glycero-3-phosphoethanolamine hexadec-9-enoyl <-> H+ + Glycerophosphoethanolamine + hexadecenoate | cytosol | 3.1.1.5 | EA_S1_assembly.RAST.CDS.4203 or EA_S1_assembly.RAST.CDS.4203_mRNA | -
rxn08838_c0: Lysophospholipase L2 (2-acylglycerophosphoethanolamine, n-C12:0) | H2O + 2-Acyl-sn-glycero-3-phosphoethanolamine dodecanoyl <-> H+ + Glycerophosphoethanolamine + ddca | cytosol | 3.1.1.5 | EA_S1_assembly.RAST.CDS.4203 or EA_S1_assembly.RAST.CDS.4203_mRNA | -
rxn08809_c0: Lysophospholipase L1 (2-acylglycerophosphoethanolamine, n-C18:1) (periplasm) | H2O + L-2-Lysophosphatidylethanolamine <-> H+ + Glycerophosphoethanolamine + octadecenoate | cytosol | 3.1.1.5 | EA_S1_assembly.RAST.CDS.4203 or EA_S1_assembly.RAST.CDS.4203_mRNA | -
rxn08841_c0: Lysophospholipase L2 (2-acylglycerophosphoethanolamine, n-C16:0) | H2O + 2-Acyl-sn-glycero-3-phosphoethanolamine (n-C16:0) <-> H+ + Palmitate + Glycerophosphoethanolamine | cytosol | 3.1.1.5 | EA_S1_assembly.RAST.CDS.4203 or EA_S1_assembly.RAST.CDS.4203_mRNA | -
rxn08799_c0: Lysophospholipase L1 (2-acylglycerophosphotidate, n-C16:0) (periplasm) | H2O + 1-hexadecanoyl-sn-glycerol 3-phosphate <-> 2 H+ + Glycerol-3-phosphate + Palmitate | cytosol | 3.1.1.5 | EA_S1_assembly.RAST.CDS.4203 or EA_S1_assembly.RAST.CDS.4203_mRNA | -
rxn10262_c0: isopentadecanoyl-CDPdiacylglycerol:sn-glycerol-3-phosphate 3-phosphatidyltransferase | Glycerol-3-phosphate + CDP-1,2-diisopentadecanoylglycerol <-> CMP + Diisopentadecanoylphosphatidylglycerophosphate | cytosol | 2.7.8.5 | EA_S1_assembly.RAST.CDS.728 or EA_S1_assembly.RAST.CDS.728_mRNA | -
rxn10268_c0: isopentadecanoyl-Phosphatidylglycerophosphate phosphohydrolase | H2O + Diisopentadecanoylphosphatidylglycerophosphate -> Phosphate + H+ + Diisopentadecanoylphosphatidylglycerol | cytosol | 3.1.3.27 | (EA_S1_assembly.RAST.CDS.2612 or EA_S1_assembly.RAST.CDS.2612_mRNA) or (EA_S1_assembly.RAST.CDS.406 or EA_S1_assembly.RAST.CDS.406_mRNA) | -
rxn10209_c0: anteisopentadecanoyl-glycerol-3-phosphate O-acyltransferase | Glycerol-3-phosphate + fa4coa -> CoA + 1-anteisopentadecanoyl-sn-glycerol 3-phosphate | cytosol | 2.3.1.15 | EA_S1_assembly.RAST.CDS.2074 or EA_S1_assembly.RAST.CDS.2074_mRNA | -
rxn10205_c0: isoheptadecanoyl-glycerol-3-phosphate O-acyltransferase | Glycerol-3-phosphate + fa11coa -> CoA + 1-isoheptadecanoyl-sn-glycerol 3-phosphate | cytosol | 2.3.1.15 | EA_S1_assembly.RAST.CDS.2074 or EA_S1_assembly.RAST.CDS.2074_mRNA | -
rxn08817_c0: Lysophospholipase L2 (2-acylglycerophosphotidate, n-C12:0) | H2O + 2-dodecanoyl-sn-glycerol 3-phosphate <-> 2 H+ + Glycerol-3-phosphate + ddca | cytosol | 3.1.1.5 | EA_S1_assembly.RAST.CDS.4203 or EA_S1_assembly.RAST.CDS.4203_mRNA | -
rxn08796_c0: Lysophospholipase L1 (2-acylglycerophosphotidate, n-C12:0) (periplasm) | H2O + 1-dodecanoyl-sn-glycerol 3-phosphate <-> H+ + Glycerol-3-phosphate + ddca | cytosol | 3.1.1.5 | EA_S1_assembly.RAST.CDS.4203 or EA_S1_assembly.RAST.CDS.4203_mRNA | -
rxn08823_c0: Lysophospholipase L2 (2-acylglycerophosphotidate, n-C18:1) | H2O + 2-octadec-11-enoyl-sn-glycerol 3-phosphate <-> 2 H+ + Glycerol-3-phosphate + octadecenoate | cytosol | 3.1.1.5 | EA_S1_assembly.RAST.CDS.4203 or EA_S1_assembly.RAST.CDS.4203_mRNA | -
rxn08802_c0: Lysophospholipase L1 (2-acylglycerophosphotidate, n-C18:1) (periplasm) | H2O + 1-octadec-11-enoyl-sn-glycerol 3-phosphate <-> 2 H+ + Glycerol-3-phosphate + octadecenoate | cytosol | 3.1.1.5 | EA_S1_assembly.RAST.CDS.4203 or EA_S1_assembly.RAST.CDS.4203_mRNA | -
rxn10263_c0: anteisopentadecanoyl-CDPdiacylglycerol:sn-glycerol-3-phosphate 3-phosphatidyltransferase | Glycerol-3-phosphate + CDP-1,2-dianteisopentadecanoylglycerol <-> CMP + Dianteisopentadecanoylphosphatidylglycerophosphate | cytosol | 2.7.8.5 | EA_S1_assembly.RAST.CDS.728 or EA_S1_assembly.RAST.CDS.728_mRNA | -
rxn10269_c0: anteisopentadecanoyl-Phosphatidylglycerophosphate phosphohydrolase | H2O + Dianteisopentadecanoylphosphatidylglycerophosphate -> Phosphate + H+ + Dianteisopentadecanoylphosphatidylglycerol | cytosol | 3.1.3.27 | (EA_S1_assembly.RAST.CDS.2612 or EA_S1_assembly.RAST.CDS.2612_mRNA) or (EA_S1_assembly.RAST.CDS.406 or EA_S1_assembly.RAST.CDS.406_mRNA) | -
rxn08551_c0: glycerol-3-phosphate acyltransferase (C18:0) | H+ + Glycerol-3-phosphate + Octadecanoyl-ACP -> ACP + 1-octadecanoyl-sn-glycerol 3-phosphate | cytosol | 2.3.1.15 | EA_S1_assembly.RAST.CDS.2074 or EA_S1_assembly.RAST.CDS.2074_mRNA | -
rxn08017_c0: acyl-[acyl-carrier-protein] synthetase  (n-C16:1) | ATP + ACP + hexadecenoate -> PPi + AMP + 2 H+ + Hexadecenoyl-ACP | cytosol | 6.2.1.20 | EA_S1_assembly.RAST.CDS.2389 or ((EA_S1_assembly.RAST.CDS.2862 or EA_S1_assembly.RAST.CDS.2862_mRNA or EA_S1_assembly.RAST.CDS.2863 or EA_S1_assembly.RAST.CDS.2863_mRNA or EA_S1_assembly.RAST.CDS.681 or EA_S1_assembly.RAST.CDS.681_mRNA) and EA_S1_assembly.RAST.CDS.2389) | -
rxn08550_c0: glycerol-3-phosphate acyltransferase (C16:1) | 2 H+ + Glycerol-3-phosphate + Hexadecenoyl-ACP -> ACP + 1-hexadec-9-enoyl-sn-glycerol 3-phosphate | cytosol | 2.3.1.15 | EA_S1_assembly.RAST.CDS.2074 or EA_S1_assembly.RAST.CDS.2074_mRNA | -
rxn08016_c0: palmitate acyl carrier protein ligase | ATP + Palmitate + ACP -> PPi + AMP + 2 H+ + Palmitoyl-ACP | cytosol | 6.2.1.20 | EA_S1_assembly.RAST.CDS.2389 or EA_S1_assembly.RAST.CDS.2389 | -
rxn08549_c0: glycerol-3-phosphate acyltransferase (C16:0) | 2 H+ + Glycerol-3-phosphate + Palmitoyl-ACP -> ACP + 1-hexadecanoyl-sn-glycerol 3-phosphate | cytosol | 2.3.1.15 | (EA_S1_assembly.RAST.CDS.2074 or EA_S1_assembly.RAST.CDS.2074_mRNA) or (EA_S1_assembly.RAST.CDS.2862 or EA_S1_assembly.RAST.CDS.2862_mRNA or EA_S1_assembly.RAST.CDS.2863 or EA_S1_assembly.RAST.CDS.2863_mRNA or EA_S1_assembly.RAST.CDS.681 or EA_S1_assembly.RAST.CDS.681_mRNA) | -
rxn08022_c0: acyl-[acyl-carrier-protein] synthetase  (n-C8:0) | ATP + octanoate + ACP -> PPi + AMP + H+ + Octanoyl-ACP | cytosol | 6.2.1.20, 6.2.1.47 | EA_S1_assembly.RAST.CDS.2389 or EA_S1_assembly.RAST.CDS.2389 | -
rxn08020_c0: laurate acyl carrier protein ligase | ATP + ddca + ACP -> PPi + AMP + H+ + Dodecanoyl-ACP | cytosol | 6.2.1.20 | (EA_S1_assembly.RAST.CDS.2862 or EA_S1_assembly.RAST.CDS.2862_mRNA or EA_S1_assembly.RAST.CDS.2863 or EA_S1_assembly.RAST.CDS.2863_mRNA or EA_S1_assembly.RAST.CDS.681 or EA_S1_assembly.RAST.CDS.681_mRNA) and EA_S1_assembly.RAST.CDS.2389 and EA_S1_assembly.RAST.CDS.2389 | -
rxn08546_c0: glycerol-3-phosphate acyltransferase (C12:0) | Glycerol-3-phosphate + Dodecanoyl-ACP -> ACP + 1-dodecanoyl-sn-glycerol 3-phosphate | cytosol | 2.3.1.15 | (EA_S1_assembly.RAST.CDS.2862 or EA_S1_assembly.RAST.CDS.2862_mRNA or EA_S1_assembly.RAST.CDS.2863 or EA_S1_assembly.RAST.CDS.2863_mRNA or EA_S1_assembly.RAST.CDS.681 or EA_S1_assembly.RAST.CDS.681_mRNA) and (EA_S1_assembly.RAST.CDS.2074 or EA_S1_assembly.RAST.CDS.2074_mRNA) | -
rxn08015_c0: acyl-[acyl-carrier-protein] synthetase  (n-C14:1) | ATP + ACP + tetradecenoate -> PPi + AMP + 2 H+ + Tetradecenoyl-ACP | cytosol | 6.2.1.20 | EA_S1_assembly.RAST.CDS.2862 or EA_S1_assembly.RAST.CDS.2862_mRNA or EA_S1_assembly.RAST.CDS.2863 or EA_S1_assembly.RAST.CDS.2863_mRNA or EA_S1_assembly.RAST.CDS.681 or EA_S1_assembly.RAST.CDS.681_mRNA | -
rxn08548_c0: glycerol-3-phosphate acyltransferase (C14:1) | 2 H+ + Glycerol-3-phosphate + Tetradecenoyl-ACP -> ACP + 1-tetradec-7-enoyl-sn-glycerol 3-phosphate | cytosol | 2.3.1.15 | (EA_S1_assembly.RAST.CDS.2074 or EA_S1_assembly.RAST.CDS.2074_mRNA) or (EA_S1_assembly.RAST.CDS.2862 or EA_S1_assembly.RAST.CDS.2862_mRNA or EA_S1_assembly.RAST.CDS.2863 or EA_S1_assembly.RAST.CDS.2863_mRNA or EA_S1_assembly.RAST.CDS.681 or EA_S1_assembly.RAST.CDS.681_mRNA) | -
bio1: GramNegativeBiomass | 0.0121667 DNA + 0.544167 Protein + 0.191167 mRNA + 0.00160004 CoA + 0.00160004 ACP + 0.00160004 NAD + 0.00160004 NADP + 0.00160004 K+ + 0.00160004 Mg + 0.00160004 fe3 + 0.00160004 Ca2+ + 0.00160004 Cl- + 0.00160004 Co2+ + 0.00160004 Cu2+ + 0.00160004 FAD + 0.00160004 Fe2+ + 0.00160004 Mn2+ + 0.00160004 Sulfate + 0.00160004 Zn2+ + 0.00160004 Pyridoxal phosphate + 0.00160004 Riboflavin + 0.00160004 S-Adenosyl-L-methionine + 0.00160004 10-Formyltetrahydrofolate + 0.00160004 Tetrahydrofolate + 0.00160004 5-Methyltetrahydrofolate + 0.00160004 GSH + 0.00160004 Heme + 0.00160004 Siroheme + 0.00160004 Spermidine + 0.00160004 Putrescine + 0.00160004 TPP + 0.00160004 Ubiquinone-8 + 0.00160004 2-Demethylmenaquinone 8 + 0.00160004 Menaquinone 8 + 0.00160004 Calomide + 0.0248035 Stearoylcardiolipin (B. subtilis) + 0.0248035 Phosphatidylglycerol dioctadecanoyl + 0.0248035 phosphatidylethanolamine dioctadecanoyl + 0.0320793 Lauroyl-KDO2-lipid IV(A) + 0.0320793 Bactoprenyl diphosphate + 0.0320793 Peptidoglycan polymer (n subunits) + 40 ATP + 40 H2O -> 0.00160004 apo-ACP + 39.9984 Phosphate + 0.00160004 Dimethylbenzimidazole + 0.00160004 Cobinamide + 0.0320793 Peptidoglycan polymer (n-1 subunits) + 40 ADP + 40 H+ + Biomass | cytosol | - | - | -
rxn10199_c0: Peptidoglycan subunit synthesis | Undecaprenyl-diphospho-N-acetylmuramoyl--N-acetylglucosamine-L-ala-D-glu-meso-2-6-diaminopimeloyl-D-ala-D-ala + Peptidoglycan polymer (n-1 subunits) <-> Bactoprenyl diphosphate + Peptidoglycan polymer (n subunits) | cytosol | - | EA_S1_assembly.RAST.CDS.1170 or EA_S1_assembly.RAST.CDS.3527 or EA_S1_assembly.RAST.CDS.962 | -
rxn08798_c0: Lysophospholipase L1 (2-acylglycerophosphotidate, n-C14:1) (periplasm) | H2O + 1-tetradec-7-enoyl-sn-glycerol 3-phosphate -> 2 H+ + Glycerol-3-phosphate + tetradecenoate | cytosol | 3.1.1.5 | EA_S1_assembly.RAST.CDS.4203 or EA_S1_assembly.RAST.CDS.4203_mRNA | -
rxn09111_c0: Phosphatidylglycerol synthase (n-C16:0) | Glycerol-3-phosphate + CDP-1,2-dihexadecanoylglycerol <-> CMP + Phosphatidylglycerophosphate dihexadecanoyl | cytosol | 2.7.8.5 | EA_S1_assembly.RAST.CDS.728 or EA_S1_assembly.RAST.CDS.728_mRNA | -
rxn09104_c0: phosphatidylglycerol phosphate phosphatase (n-C16:0) | H2O + Phosphatidylglycerophosphate dihexadecanoyl -> Phosphate + H+ + Phosphatidylglycerol dihexadecanoyl | cytosol | 3.1.3.27 | (EA_S1_assembly.RAST.CDS.2612 or EA_S1_assembly.RAST.CDS.2612_mRNA) or (EA_S1_assembly.RAST.CDS.406 or EA_S1_assembly.RAST.CDS.406_mRNA) | -
rxn08120_c0: apolipoprotein N-acyltransferase (phosphatidylglycerol, periplasm) | applipoprotein + Phosphatidylglycerol dihexadecanoyl <-> H+ + Lipoprotein + 2-Acyl-sn-glycero-3-phosphoglycerol hexadecanoyl | cytosol | - | EA_S1_assembly.RAST.CDS.3186 | -
rxn08119_c0: apolipoprotein N-acyltransferase (phosphatidylethanolamine, periplasm) | applipoprotein + phosphatidylethanolamine dihexadecanoyl <-> H+ + Lipoprotein + 2-Acyl-sn-glycero-3-phosphoethanolamine (n-C16:0) | cytosol | - | EA_S1_assembly.RAST.CDS.3186 | -
rxn07949_c0: 2-acyl-glycerophospho-ethanolamine acyltransferase (n-C16:0) | ATP + Palmitate + 2-Acyl-sn-glycero-3-phosphoethanolamine (n-C16:0) -> PPi + AMP + H+ + phosphatidylethanolamine dihexadecanoyl | cytosol | 2.3.1.40 | EA_S1_assembly.RAST.CDS.2389 or EA_S1_assembly.RAST.CDS.2389 | -
rxn07963_c0: 2-acyl-glycerophospho-glycerol acyltransferase (n-C16:0) | ATP + Palmitate + 2-Acyl-sn-glycero-3-phosphoglycerol hexadecanoyl -> PPi + AMP + H+ + Phosphatidylglycerol dihexadecanoyl | cytosol | 2.3.1.40 | EA_S1_assembly.RAST.CDS.2389 or EA_S1_assembly.RAST.CDS.2389 | -
rxn08848_c0: Lysophospholipase L2 (2-acylglycerophosphoglycerol, n-C16:0) | H2O + 2-Acyl-sn-glycero-3-phosphoglycerol hexadecanoyl <-> H+ + Palmitate + Glycerophosphoglycerol | cytosol | 3.1.1.5 | EA_S1_assembly.RAST.CDS.4203 or EA_S1_assembly.RAST.CDS.4203_mRNA | -
rxn08820_c0: Lysophospholipase L2 (2-acylglycerophosphotidate, n-C16:0) | H2O + 2-hexadecanoyl-sn-glycerol 3-phosphate <-> 2 H+ + Glycerol-3-phosphate + Palmitate | cytosol | 3.1.1.5 | EA_S1_assembly.RAST.CDS.4203 or EA_S1_assembly.RAST.CDS.4203_mRNA | -
rxn09114_c0: Phosphatidylglycerol synthase (n-C18:1) | Glycerol-3-phosphate + CDP-1,2-dioctadec-11-enoylglycerol <-> CMP + Phosphatidylglycerophosphate dioctadec-11-enoyl | cytosol | 2.7.8.5 | EA_S1_assembly.RAST.CDS.728 or EA_S1_assembly.RAST.CDS.728_mRNA | -
rxn09107_c0: phosphatidylglycerol phosphate phosphatase (n-C18:1) | H2O + Phosphatidylglycerophosphate dioctadec-11-enoyl -> Phosphate + H+ + Phosphatidylglycerol dioctadec-11-enoyl | cytosol | 3.1.3.27 | (EA_S1_assembly.RAST.CDS.2612 or EA_S1_assembly.RAST.CDS.2612_mRNA) or (EA_S1_assembly.RAST.CDS.406 or EA_S1_assembly.RAST.CDS.406_mRNA) | -
rxn08822_c0: Lysophospholipase L2 (2-acylglycerophosphotidate, n-C18:0) | H2O + 2-octadecanoyl-sn-glycerol 3-phosphate <-> 2 H+ + Glycerol-3-phosphate + ocdca | cytosol | 3.1.1.5 | EA_S1_assembly.RAST.CDS.4203 or EA_S1_assembly.RAST.CDS.4203_mRNA | -
rxn10208_c0: isopentadecanoyl-glycerol-3-phosphate O-acyltransferase | Glycerol-3-phosphate + fa3coa -> CoA + 1-isopentadecanoyl-sn-glycerol 3-phosphate | cytosol | 2.3.1.15 | EA_S1_assembly.RAST.CDS.2074 or EA_S1_assembly.RAST.CDS.2074_mRNA | -
rxn08801_c0: Lysophospholipase L1 (2-acylglycerophosphotidate, n-C18:0) (periplasm) | H2O + 1-octadecanoyl-sn-glycerol 3-phosphate <-> H+ + Glycerol-3-phosphate + ocdca | cytosol | 3.1.1.5 | EA_S1_assembly.RAST.CDS.4203 or EA_S1_assembly.RAST.CDS.4203_mRNA | -
rxn10264_c0: isohexadecanoyl-CDPdiacylglycerol:sn-glycerol-3-phosphate 3-phosphatidyltransferase | Glycerol-3-phosphate + CDP-1,2-diisohexadecanoylglycerol <-> CMP + Diisohexadecanoylphosphatidylglycerophosphate | cytosol | 2.7.8.5 | EA_S1_assembly.RAST.CDS.728 or EA_S1_assembly.RAST.CDS.728_mRNA | -
rxn10270_c0: isohexadecanoyl-Phosphatidylglycerophosphate phosphohydrolase | H2O + Diisohexadecanoylphosphatidylglycerophosphate -> Phosphate + H+ + Diisohexadecanoylphosphatidylglycerol | cytosol | 3.1.3.27 | (EA_S1_assembly.RAST.CDS.2612 or EA_S1_assembly.RAST.CDS.2612_mRNA) or (EA_S1_assembly.RAST.CDS.406 or EA_S1_assembly.RAST.CDS.406_mRNA) | -
rxn08821_c0: Lysophospholipase L2 (2-acylglycerophosphotidate, n-C16:1) | H2O + 2-hexadec-9-enoyl-sn-glycerol 3-phosphate <-> 2 H+ + Glycerol-3-phosphate + hexadecenoate | cytosol | 3.1.1.5 | EA_S1_assembly.RAST.CDS.4203 or EA_S1_assembly.RAST.CDS.4203_mRNA | -
rxn08557_c0: glycerol-3-phosphate dehydrogenase (menaquinone-8) | Glycerol-3-phosphate + Menaquinone 8 -> Glycerone-phosphate + Menaquinol 8 | cytosol | 1.1.99.5 | EA_S1_assembly.RAST.CDS.3489 or EA_S1_assembly.RAST.CDS.3489_mRNA | -
rxn00743_c0: Glycerone phosphate phosphohydrolase (alkaline optimum) | H2O + Glycerone-phosphate -> Phosphate + Glycerone | cytosol | 3.1.3.1, 3.1.3.2 | EA_S1_assembly.RAST.CDS.1936 or EA_S1_assembly.RAST.CDS.1936_mRNA | -
rxn08527_c0: fumarate reductase | Fumarate + Menaquinol 8 <-> Succinate + Menaquinone 8 | cytosol | 1.3.99.1 | ((EA_S1_assembly.RAST.CDS.3234 or EA_S1_assembly.RAST.CDS.3234_mRNA) and (EA_S1_assembly.RAST.CDS.3236 or EA_S1_assembly.RAST.CDS.3236_mRNA) and (EA_S1_assembly.RAST.CDS.3237 or EA_S1_assembly.RAST.CDS.3237_mRNA) and (EA_S1_assembly.RAST.CDS.3235 or EA_S1_assembly.RAST.CDS.3235_mRNA)) or ((EA_S1_assembly.RAST.CDS.4536 or EA_S1_assembly.RAST.CDS.4536_mRNA) and (EA_S1_assembly.RAST.CDS.4537 or EA_S1_assembly.RAST.CDS.4537_mRNA) and (EA_S1_assembly.RAST.CDS.4539 or EA_S1_assembly.RAST.CDS.4539_mRNA)) | -
rxn09180_c0: protoporphyrinogen oxidase (anaerobic) | 3 Fumarate + ProtoporphyrinogenIX <-> 3 Succinate + Protoporphyrin | cytosol | 1.3.3.4 | (EA_S1_assembly.RAST.CDS.4145 or EA_S1_assembly.RAST.CDS.4145_mRNA) or EA_S1_assembly.RAST.CDS.4145 | -
rxn08528_c0: fumarate reductase | Fumarate + 2-Demethylmenaquinol 8 <-> Succinate + 2-Demethylmenaquinone 8 | cytosol | 1.3.99.1 | ((EA_S1_assembly.RAST.CDS.3234 or EA_S1_assembly.RAST.CDS.3234_mRNA) and (EA_S1_assembly.RAST.CDS.3236 or EA_S1_assembly.RAST.CDS.3236_mRNA) and (EA_S1_assembly.RAST.CDS.3237 or EA_S1_assembly.RAST.CDS.3237_mRNA) and (EA_S1_assembly.RAST.CDS.3235 or EA_S1_assembly.RAST.CDS.3235_mRNA)) or ((EA_S1_assembly.RAST.CDS.4536 or EA_S1_assembly.RAST.CDS.4536_mRNA) and (EA_S1_assembly.RAST.CDS.4537 or EA_S1_assembly.RAST.CDS.4537_mRNA) and (EA_S1_assembly.RAST.CDS.4539 or EA_S1_assembly.RAST.CDS.4539_mRNA)) | -
rxn01816_c0: O-Succinyl-L-homoserine succinate-lyase (adding cysteine) | Succinate + H+ + Cystathionine <-> L-Cysteine + O-Succinyl-L-homoserine | cytosol | 2.5.1.48 | EA_S1_assembly.RAST.CDS.4348 or EA_S1_assembly.RAST.CDS.4348_mRNA | -
rxn12844_c0: Gly-Cys aminopeptidase | H2O + Gly-Cys <-> Glycine + L-Cysteine | cytosol | 3.4.11.2 | (EA_S1_assembly.RAST.CDS.2428 or EA_S1_assembly.RAST.CDS.2428_mRNA or EA_S1_assembly.RAST.CDS.3956 or EA_S1_assembly.RAST.CDS.3956_mRNA) or (EA_S1_assembly.RAST.CDS.1392 or EA_S1_assembly.RAST.CDS.1392_mRNA) or (EA_S1_assembly.RAST.CDS.3667 or EA_S1_assembly.RAST.CDS.3667_mRNA) or EA_S1_assembly.RAST.CDS.3755 or (EA_S1_assembly.RAST.CDS.3098 or EA_S1_assembly.RAST.CDS.3098_mRNA) or EA_S1_assembly.RAST.CDS.3755 | -
rxn12637_c0: aminopeptidase | H2O + gly-asp-L <-> Glycine + L-Aspartate | cytosol | 3.4.13.18 | (EA_S1_assembly.RAST.CDS.2428 or EA_S1_assembly.RAST.CDS.2428_mRNA or EA_S1_assembly.RAST.CDS.3956 or EA_S1_assembly.RAST.CDS.3956_mRNA) or (EA_S1_assembly.RAST.CDS.1392 or EA_S1_assembly.RAST.CDS.1392_mRNA) or (EA_S1_assembly.RAST.CDS.3667 or EA_S1_assembly.RAST.CDS.3667_mRNA) or EA_S1_assembly.RAST.CDS.3755 or (EA_S1_assembly.RAST.CDS.3098 or EA_S1_assembly.RAST.CDS.3098_mRNA) or EA_S1_assembly.RAST.CDS.3755 | -
rxn12846_c0: Gly-Phe aminopeptidase | H2O + Gly-Phe <-> Glycine + L-Phenylalanine | cytosol | 3.4.11.2 | (EA_S1_assembly.RAST.CDS.2428 or EA_S1_assembly.RAST.CDS.2428_mRNA or EA_S1_assembly.RAST.CDS.3956 or EA_S1_assembly.RAST.CDS.3956_mRNA) or (EA_S1_assembly.RAST.CDS.1392 or EA_S1_assembly.RAST.CDS.1392_mRNA) or (EA_S1_assembly.RAST.CDS.3667 or EA_S1_assembly.RAST.CDS.3667_mRNA) or EA_S1_assembly.RAST.CDS.3755 or (EA_S1_assembly.RAST.CDS.3098 or EA_S1_assembly.RAST.CDS.3098_mRNA) or EA_S1_assembly.RAST.CDS.3755 | -
rxn12641_c0: aminopeptidase | H2O + L-alanylglycine <-> Glycine + L-Alanine | cytosol | 3.4.13.18 | (EA_S1_assembly.RAST.CDS.2428 or EA_S1_assembly.RAST.CDS.2428_mRNA or EA_S1_assembly.RAST.CDS.3956 or EA_S1_assembly.RAST.CDS.3956_mRNA) or (EA_S1_assembly.RAST.CDS.1392 or EA_S1_assembly.RAST.CDS.1392_mRNA) or (EA_S1_assembly.RAST.CDS.3667 or EA_S1_assembly.RAST.CDS.3667_mRNA) or EA_S1_assembly.RAST.CDS.3755 or (EA_S1_assembly.RAST.CDS.3098 or EA_S1_assembly.RAST.CDS.3098_mRNA) or EA_S1_assembly.RAST.CDS.3755 | -
rxn12847_c0: Gly-Try aminopeptidase | H2O + Gly-Tyr <-> Glycine + L-Tyrosine | cytosol | 3.4.11.2 | (EA_S1_assembly.RAST.CDS.2428 or EA_S1_assembly.RAST.CDS.2428_mRNA or EA_S1_assembly.RAST.CDS.3956 or EA_S1_assembly.RAST.CDS.3956_mRNA) or (EA_S1_assembly.RAST.CDS.1392 or EA_S1_assembly.RAST.CDS.1392_mRNA) or (EA_S1_assembly.RAST.CDS.3667 or EA_S1_assembly.RAST.CDS.3667_mRNA) or EA_S1_assembly.RAST.CDS.3755 or (EA_S1_assembly.RAST.CDS.3098 or EA_S1_assembly.RAST.CDS.3098_mRNA) or EA_S1_assembly.RAST.CDS.3755 | -
rxn12646_c0: aminopeptidase | H2O + Gly-Gln <-> Glycine + L-Glutamine | cytosol | 3.4.13.18 | (EA_S1_assembly.RAST.CDS.2428 or EA_S1_assembly.RAST.CDS.2428_mRNA or EA_S1_assembly.RAST.CDS.3956 or EA_S1_assembly.RAST.CDS.3956_mRNA) or (EA_S1_assembly.RAST.CDS.1392 or EA_S1_assembly.RAST.CDS.1392_mRNA) or (EA_S1_assembly.RAST.CDS.3667 or EA_S1_assembly.RAST.CDS.3667_mRNA) or EA_S1_assembly.RAST.CDS.3755 or (EA_S1_assembly.RAST.CDS.3098 or EA_S1_assembly.RAST.CDS.3098_mRNA) or EA_S1_assembly.RAST.CDS.3755 | -
rxn12634_c0: methionyl aminopeptidase | H2O + gly-glu-L <-> L-Glutamate + Glycine | cytosol | - | (EA_S1_assembly.RAST.CDS.2428 or EA_S1_assembly.RAST.CDS.2428_mRNA or EA_S1_assembly.RAST.CDS.3956 or EA_S1_assembly.RAST.CDS.3956_mRNA) or (EA_S1_assembly.RAST.CDS.1392 or EA_S1_assembly.RAST.CDS.1392_mRNA) or (EA_S1_assembly.RAST.CDS.3667 or EA_S1_assembly.RAST.CDS.3667_mRNA) or EA_S1_assembly.RAST.CDS.3755 or (EA_S1_assembly.RAST.CDS.3098 or EA_S1_assembly.RAST.CDS.3098_mRNA) or EA_S1_assembly.RAST.CDS.3755 | -
rxn01210_c0: 10-Formyltetrahydrofolate:L-glutamate ligase (ADP-forming) | ATP + L-Glutamate + 10-Formyltetrahydrofolate -> ADP + Phosphate + H+ + 10-Formyl-THF-L-glutamate | cytosol | 6.3.2.12, 6.3.2.17 | (EA_S1_assembly.RAST.CDS.3433 or EA_S1_assembly.RAST.CDS.915) and (EA_S1_assembly.RAST.CDS.3433 or EA_S1_assembly.RAST.CDS.915) | -
rxn05296_c0: Protein synthesis (B. subtilis) | 0.388589 L-Glutamate + 27.685 H2O + 35.595 ATP + 0.904338 Glycine + 0.759012 L-Alanine + 0.506271 L-Lysine + 0.356206 L-Aspartate + 0.437557 L-Arginine + 0.388589 L-Glutamine + 0.318295 L-Serine + 0.226677 L-Methionine + 0.0837204 L-Tryptophan + 0.274066 L-Phenylalanine + 0.21404 L-Tyrosine + 0.135058 L-Cysteine + 0.665814 L-Leucine + 0.140587 L-Histidine + 0.326983 L-Proline + 0.356206 L-Asparagine + 0.624744 L-Valine + 0.374372 L-Threonine + 0.428869 L-Isoleucine -> Protein + 35.595 ADP + 35.595 Phosphate + 35.595 H+ | cytosol | - | (EA_S1_assembly.RAST.CDS.2449 or EA_S1_assembly.RAST.CDS.2449_mRNA) and (EA_S1_assembly.RAST.CDS.4599 or EA_S1_assembly.RAST.CDS.4599_mRNA) and (EA_S1_assembly.RAST.CDS.558 or EA_S1_assembly.RAST.CDS.558_mRNA) and (EA_S1_assembly.RAST.CDS.4588 or EA_S1_assembly.RAST.CDS.4588_mRNA) and (EA_S1_assembly.RAST.CDS.998 or EA_S1_assembly.RAST.CDS.998_mRNA) and (EA_S1_assembly.RAST.CDS.4610 or EA_S1_assembly.RAST.CDS.4610_mRNA) and (EA_S1_assembly.RAST.CDS.4566 or EA_S1_assembly.RAST.CDS.4566_mRNA) and (EA_S1_assembly.RAST.CDS.4607 or EA_S1_assembly.RAST.CDS.4607_mRNA) and (EA_S1_assembly.RAST.CDS.1585 or EA_S1_assembly.RAST.CDS.1585_mRNA) and (EA_S1_assembly.RAST.CDS.2662 or EA_S1_assembly.RAST.CDS.4589) and (EA_S1_assembly.RAST.CDS.3330 or EA_S1_assembly.RAST.CDS.3330_mRNA) and (EA_S1_assembly.RAST.CDS.2710 or EA_S1_assembly.RAST.CDS.2710_mRNA) and EA_S1_assembly.RAST.CDS.4586 and (EA_S1_assembly.RAST.CDS.4587 or EA_S1_assembly.RAST.CDS.4587_mRNA) and (EA_S1_assembly.RAST.CDS.2429 or EA_S1_assembly.RAST.CDS.2429_mRNA) and (EA_S1_assembly.RAST.CDS.4608 or EA_S1_assembly.RAST.CDS.4608_mRNA) and (EA_S1_assembly.RAST.CDS.4565 or EA_S1_assembly.RAST.CDS.4565_mRNA) and (EA_S1_assembly.RAST.CDS.1784 or EA_S1_assembly.RAST.CDS.1784_mRNA) and EA_S1_assembly.RAST.CDS.1584 and EA_S1_assembly.RAST.CDS.4298 and (EA_S1_assembly.RAST.CDS.4611 or EA_S1_assembly.RAST.CDS.4611_mRNA) and (EA_S1_assembly.RAST.CDS.1559 or EA_S1_assembly.RAST.CDS.1559_mRNA) and EA_S1_assembly.RAST.CDS.686 and (EA_S1_assembly.RAST.CDS.3596 or EA_S1_assembly.RAST.CDS.3596_mRNA) and (EA_S1_assembly.RAST.CDS.4598 or EA_S1_assembly.RAST.CDS.4598_mRNA) and (EA_S1_assembly.RAST.CDS.1390 or EA_S1_assembly.RAST.CDS.1390_mRNA) and (EA_S1_assembly.RAST.CDS.4596 or EA_S1_assembly.RAST.CDS.4596_mRNA) and (EA_S1_assembly.RAST.CDS.4577 or EA_S1_assembly.RAST.CDS.4577_mRNA) and (EA_S1_assembly.RAST.CDS.3301 or EA_S1_assembly.RAST.CDS.3301_mRNA) and (EA_S1_assembly.RAST.CDS.1405 or EA_S1_assembly.RAST.CDS.1405_mRNA) and (EA_S1_assembly.RAST.CDS.3180 or EA_S1_assembly.RAST.CDS.3180_mRNA) and (EA_S1_assembly.RAST.CDS.4591 or EA_S1_assembly.RAST.CDS.4591_mRNA) and (EA_S1_assembly.RAST.CDS.1035 or EA_S1_assembly.RAST.CDS.1035_mRNA) and (EA_S1_assembly.RAST.CDS.4594 or EA_S1_assembly.RAST.CDS.4594_mRNA) and (EA_S1_assembly.RAST.CDS.4604 or EA_S1_assembly.RAST.CDS.4604_mRNA) and (EA_S1_assembly.RAST.CDS.3539 or EA_S1_assembly.RAST.CDS.3539_mRNA) and (EA_S1_assembly.RAST.CDS.2150 or EA_S1_assembly.RAST.CDS.2150_mRNA) and (EA_S1_assembly.RAST.CDS.4602 or EA_S1_assembly.RAST.CDS.4602_mRNA) and (EA_S1_assembly.RAST.CDS.486 or EA_S1_assembly.RAST.CDS.486_mRNA) and (EA_S1_assembly.RAST.CDS.4584 or EA_S1_assembly.RAST.CDS.4584_mRNA) and (EA_S1_assembly.RAST.CDS.4605 or EA_S1_assembly.RAST.CDS.4605_mRNA) and (EA_S1_assembly.RAST.CDS.1558 or EA_S1_assembly.RAST.CDS.1558_mRNA) and (EA_S1_assembly.RAST.CDS.3670 or EA_S1_assembly.RAST.CDS.3670_mRNA) and (EA_S1_assembly.RAST.CDS.1583 or EA_S1_assembly.RAST.CDS.1583_mRNA) and (EA_S1_assembly.RAST.CDS.2663 or EA_S1_assembly.RAST.CDS.4346) and (EA_S1_assembly.RAST.CDS.3706 or EA_S1_assembly.RAST.CDS.3706_mRNA) and (EA_S1_assembly.RAST.CDS.4603 or EA_S1_assembly.RAST.CDS.4603_mRNA) and (EA_S1_assembly.RAST.CDS.561 or EA_S1_assembly.RAST.CDS.561_mRNA) and (EA_S1_assembly.RAST.CDS.557 or EA_S1_assembly.RAST.CDS.557_mRNA) and (EA_S1_assembly.RAST.CDS.824 or EA_S1_assembly.RAST.CDS.824_mRNA) and (EA_S1_assembly.RAST.CDS.1275 or EA_S1_assembly.RAST.CDS.1275_mRNA) and (EA_S1_assembly.RAST.CDS.4601 or EA_S1_assembly.RAST.CDS.4601_mRNA) and (EA_S1_assembly.RAST.CDS.1044 or EA_S1_assembly.RAST.CDS.1044_mRNA) and EA_S1_assembly.RAST.CDS.4299 and (EA_S1_assembly.RAST.CDS.4595 or EA_S1_assembly.RAST.CDS.4595_mRNA) and (EA_S1_assembly.RAST.CDS.559 or EA_S1_assembly.RAST.CDS.559_mRNA) and (EA_S1_assembly.RAST.CDS.556 or EA_S1_assembly.RAST.CDS.556_mRNA) and (EA_S1_assembly.RAST.CDS.1539 or EA_S1_assembly.RAST.CDS.1539_mRNA) and (EA_S1_assembly.RAST.CDS.4606 or EA_S1_assembly.RAST.CDS.4606_mRNA) and (EA_S1_assembly.RAST.CDS.3595 or EA_S1_assembly.RAST.CDS.3595_mRNA) and (EA_S1_assembly.RAST.CDS.1272 or EA_S1_assembly.RAST.CDS.1272_mRNA) and (EA_S1_assembly.RAST.CDS.4592 or EA_S1_assembly.RAST.CDS.4592_mRNA) and (EA_S1_assembly.RAST.CDS.3329 or EA_S1_assembly.RAST.CDS.3329_mRNA) and EA_S1_assembly.RAST.CDS.4597 and (EA_S1_assembly.RAST.CDS.1032 or EA_S1_assembly.RAST.CDS.1032_mRNA) and (EA_S1_assembly.RAST.CDS.1404 or EA_S1_assembly.RAST.CDS.1404_mRNA) and (EA_S1_assembly.RAST.CDS.3105 or EA_S1_assembly.RAST.CDS.3105_mRNA) and (EA_S1_assembly.RAST.CDS.4563 or EA_S1_assembly.RAST.CDS.4563_mRNA) and (EA_S1_assembly.RAST.CDS.240 or EA_S1_assembly.RAST.CDS.240_mRNA) and (EA_S1_assembly.RAST.CDS.4600 or EA_S1_assembly.RAST.CDS.4600_mRNA) and (EA_S1_assembly.RAST.CDS.4593 or EA_S1_assembly.RAST.CDS.4593_mRNA) and (EA_S1_assembly.RAST.CDS.2344 or EA_S1_assembly.RAST.CDS.2344_mRNA) and (EA_S1_assembly.RAST.CDS.4564 or EA_S1_assembly.RAST.CDS.4564_mRNA) and (EA_S1_assembly.RAST.CDS.253 or EA_S1_assembly.RAST.CDS.253_mRNA) and (EA_S1_assembly.RAST.CDS.4609 or EA_S1_assembly.RAST.CDS.4609_mRNA) | -
rxn12640_c0: methionyl aminopeptidase | H2O + ala-L-glu-L <-> L-Glutamate + L-Alanine | cytosol | - | (EA_S1_assembly.RAST.CDS.2428 or EA_S1_assembly.RAST.CDS.2428_mRNA or EA_S1_assembly.RAST.CDS.3956 or EA_S1_assembly.RAST.CDS.3956_mRNA) or (EA_S1_assembly.RAST.CDS.1392 or EA_S1_assembly.RAST.CDS.1392_mRNA) or (EA_S1_assembly.RAST.CDS.3667 or EA_S1_assembly.RAST.CDS.3667_mRNA) or EA_S1_assembly.RAST.CDS.3755 or (EA_S1_assembly.RAST.CDS.3098 or EA_S1_assembly.RAST.CDS.3098_mRNA) or EA_S1_assembly.RAST.CDS.3755 | -
rxn02792_c0: gamma glutamyltranspeptidase family protein | L-Glutamate + H+ + L-3-Cyanoalanine -> H2O + CO2 + gamma-Glutamyl-3-aminopropiononitrile | cytosol | 2.3.2.2 | EA_S1_assembly.RAST.CDS.2598 or EA_S1_assembly.RAST.CDS.2897 | -
rxn12644_c0: methionyl aminopeptidase | H2O + ala-L-Thr-L <-> L-Alanine + L-Threonine | cytosol | - | (EA_S1_assembly.RAST.CDS.2428 or EA_S1_assembly.RAST.CDS.2428_mRNA or EA_S1_assembly.RAST.CDS.3956 or EA_S1_assembly.RAST.CDS.3956_mRNA) or (EA_S1_assembly.RAST.CDS.1392 or EA_S1_assembly.RAST.CDS.1392_mRNA) or (EA_S1_assembly.RAST.CDS.3667 or EA_S1_assembly.RAST.CDS.3667_mRNA) or EA_S1_assembly.RAST.CDS.3755 or (EA_S1_assembly.RAST.CDS.3098 or EA_S1_assembly.RAST.CDS.3098_mRNA) or EA_S1_assembly.RAST.CDS.3755 | -
rxn12639_c0: aminopeptidase | H2O + Ala-Gln <-> L-Alanine + L-Glutamine | cytosol | 3.4.13.18 | (EA_S1_assembly.RAST.CDS.1392 or EA_S1_assembly.RAST.CDS.1392_mRNA) or (EA_S1_assembly.RAST.CDS.3667 or EA_S1_assembly.RAST.CDS.3667_mRNA) or (EA_S1_assembly.RAST.CDS.3098 or EA_S1_assembly.RAST.CDS.3098_mRNA) | -
rxn12633_c0: aminopeptidase | H2O + ala-L-asp-L <-> L-Alanine + L-Aspartate | cytosol | 3.4.13.18 | (EA_S1_assembly.RAST.CDS.2428 or EA_S1_assembly.RAST.CDS.2428_mRNA or EA_S1_assembly.RAST.CDS.3956 or EA_S1_assembly.RAST.CDS.3956_mRNA) or (EA_S1_assembly.RAST.CDS.1392 or EA_S1_assembly.RAST.CDS.1392_mRNA) or (EA_S1_assembly.RAST.CDS.3667 or EA_S1_assembly.RAST.CDS.3667_mRNA) or EA_S1_assembly.RAST.CDS.3755 or (EA_S1_assembly.RAST.CDS.3098 or EA_S1_assembly.RAST.CDS.3098_mRNA) or EA_S1_assembly.RAST.CDS.3755 | -
rxn12642_c0: aminopeptidase | H2O + Ala-His <-> L-Alanine + L-Histidine | cytosol | 3.4.13.18 | (EA_S1_assembly.RAST.CDS.2428 or EA_S1_assembly.RAST.CDS.2428_mRNA or EA_S1_assembly.RAST.CDS.3956 or EA_S1_assembly.RAST.CDS.3956_mRNA) or (EA_S1_assembly.RAST.CDS.1392 or EA_S1_assembly.RAST.CDS.1392_mRNA) or (EA_S1_assembly.RAST.CDS.3667 or EA_S1_assembly.RAST.CDS.3667_mRNA) or EA_S1_assembly.RAST.CDS.3755 or (EA_S1_assembly.RAST.CDS.3098 or EA_S1_assembly.RAST.CDS.3098_mRNA) or EA_S1_assembly.RAST.CDS.3755 | -